One subsystem of BiGGr 562_45845, a genome-scale metabolic model of Escherichia coli (genome 562.45845): 9 reactions and 34 genes.
The model file names no subsystems; reactions are grouped by the subsystem or pathway that their identifiers have in BiGG, VMH, KEGG or MetaCyc, so a group may be only a fragment of its pathway.

1. acetate kinase, EC 2.7.2.1, 2.7.2.15
   acetate + ATP(4-) ⇌ acetyl phosphate(2-) + ADP(3-)  (cytosol)
   Genes: FPIMDBNL_01557 or FPIMDBNL_02876 or FPIMDBNL_00606
   Rhea 11352

2. phosphotransacetylase, EC 2.3.1.8
   acetyl-CoA(4-) + phosphate ⇌ acetyl phosphate(2-) + coenzyme A(4-)  (cytosol)
   Genes: FPIMDBNL_01556 or FPIMDBNL_01347
   Rhea 19521

3. acetaldehyde dehydrogenase (acetylating), EC 1.2.1.10
   acetaldehyde + coenzyme A(4-) + NAD(1-) ⇌ acetyl-CoA(4-) + hydron + NADH(2-)  (cytosol)
   Genes: FPIMDBNL_03720 or FPIMDBNL_02186
   Rhea 23288

4. alcohol dehydrogenase (ethanol), EC 1.1.1.1, 1.1.1.71
   ethanol + NAD(1-) ⇌ acetaldehyde + hydron + NADH(2-)  (cytosol)
   Genes: FPIMDBNL_02186 or FPIMDBNL_02449
   Rhea 25290

5. oxaloacetate decarboxylase, EC 1.1.1.38, 1.1.1.40, 4.1.1.3
   hydron + oxaloacetate(2-) → CO2 + pyruvate  (cytosol)
   Genes: FPIMDBNL_02877
   Rhea 15641

6. pyruvate formate lyase, EC 2.3.1.54
   coenzyme A(4-) + pyruvate → acetyl-CoA(4-) + formate  (cytosol)
   Genes: (FPIMDBNL_03178 and FPIMDBNL_01807) or (FPIMDBNL_03178 and FPIMDBNL_00607) or (FPIMDBNL_04647 and FPIMDBNL_04646) or (FPIMDBNL_03178 and FPIMDBNL_01807 and FPIMDBNL_01218)
   Rhea 11844

7. Formate-hydrogen lyase
   formate + hydron → CO2 + dihydrogen  (cytosol)
   Genes: (FPIMDBNL_04509 and FPIMDBNL_01314 and FPIMDBNL_01316 and FPIMDBNL_01318 and FPIMDBNL_01321 and FPIMDBNL_01320 and FPIMDBNL_01317 and FPIMDBNL_01313 and FPIMDBNL_01315 and FPIMDBNL_01319 and FPIMDBNL_01322) or (FPIMDBNL_04509 and FPIMDBNL_01064 and FPIMDBNL_01063 and FPIMDBNL_01062 and FPIMDBNL_01066 and FPIMDBNL_01065 and FPIMDBNL_01067)
   Rhea 27610 Closed in the default model.

8. D-lactate dehydrogenase, EC 1.1.1.28
   (R)-lactate + NAD(1-) ⇌ hydron + NADH(2-) + pyruvate  (cytosol)
   Genes: FPIMDBNL_02532
   Rhea 16369

9. acetyl-CoA synthetase, EC 6.2.1.1
   acetate + ATP(4-) + coenzyme A(4-) → acetyl-CoA(4-) + adenosine 5'-monophosphate(2-) + diphosphate(3-)  (cytosol)
   Genes: FPIMDBNL_04520
   Rhea 23176

Subsystem: Pyruvate metabolism